Pathway: Protein export - Neorhizobium sp. NCHU2750
KEGG pathway nen03060
Organism: Neorhizobium sp. NCHU2750 (Prokaryotes > Bacteria > Alphaproteobacteria > Neorhizobium)
The steps and any description are KEGG's general ones. This genome's genes are matched to them by orthology.
Class: Genetic Information Processing > Folding, sorting and degradation

Genes
  secY (NCHU2750_13940): preprotein translocase subunit [K03076]
  secE (NCHU2750_13590): preprotein translocase subunit [K03073]
  secG (NCHU2750_19030): preprotein translocase subunit [K03075]
  secDF (NCHU2750_18110): preprotein translocase subunit [K12257]
  yajC (NCHU2750_21360): preprotein translocase subunit [K03210]
  yidC (NCHU2750_00710): preprotein translocase subunit [K03217]
  secA (NCHU2750_33040): preprotein translocase subunit [K03070; EC 7.4.2.8]
  secB (NCHU2750_37290): preprotein translocase subunit [K03071]
  ffh (NCHU2750_34910): signal recognition particle protein [K03106; EC 3.6.5.4]
  ftsY (NCHU2750_34830): fused signal recognition particle receptor [K03110]
  tatA (NCHU2750_21440): sec-independent protein translocase protein [K03116]
  tatB (NCHU2750_21430): sec-independent protein translocase protein [K03117]
  tatC (NCHU2750_21420): sec-independent protein translocase protein [K03118]
  lepB (NCHU2750_09220): signal peptidase I [K03100; EC 3.4.21.89]
  lspA (NCHU2750_00190): lipoprotein signal peptidase [K03101; EC 3.4.23.36]
